Urea cycle in Streptococcus agalactiae CCUG 28551
Subsystem of AGORA2 Streptococcus agalactiae CCUG 28551, a genome-scale metabolic model of Streptococcus agalactiae CCUG 28551, version 2.01. It holds 5 reactions and 6 genes.

1. L-Glutamate 5-Semialdehyde Dehydratase (Spontaneous) (G5SADs)
   L-Glutamate 5-semialdehyde -> 1-Pyrroline-5-carboxylate + H2O + H+  (cytosol)

2. Glycine Amidinotransferase, Cytosolic (GLYAMDTRc), EC 2.1.4.1
   L-arginine + Glycine <-> guanidinoacetic acid + Ornithine  (cytosol)
   Genes: SAG0054_RS111815 or fsa or SAG0054_RS118320 or SAG0054_RS120105

3. ornithine carbamoyltransferase (OCBT), EC 2.1.3.3
   Carbamoyl phosphate + Ornithine <-> L-citrulline + H+ + phosphate  (cytosol)
   Genes: 1105254.3.36_21.peg or 1105254.3.749_21.peg

4. Ornithine Decarboxylase (ORNDC), EC 4.1.1.17
   H+ + Ornithine -> CO2 + Putrescine  (cytosol)

5. Spermidine Synthase (SPMS), EC 2.5.1.16
   S-Adenosylmethioninamine + Putrescine -> 5-Methylthioadenosine + H+ + Spermidine  (cytosol)

Genes: SAG0054_RS111815, fsa, SAG0054_RS118320, SAG0054_RS120105, 1105254.3.36_21.peg, 1105254.3.749_21.peg